One subsystem of filtered-Reactions.tbl (DriesClose/Validation-PaRMMoSaHN), a genome-scale metabolic model of an organism or community that the file does not name: 8 reactions and 2 genes.

1. L-homocysteine hydrogen-sulfide-lyase (deaminating; 2-oxobutanoate-forming), EC 4.4.1.2
   H2O + Homocysteine → H+ + NH3 + 2-Oxobutyrate + H2S  (cytosol)
   Genes: NOEMGP_01710
   KEGG R01283; MetaNetX MNXR106902

2. L-serine hydro-lyase (adding hydrogen sulfide, L-cysteine-forming), EC 4.2.1.22, 4.2.1.21
   H+ + L-Serine + H2S ⇌ H2O + L-Cysteine  (cytosol)
   Genes: NOEMGP_05160
   KEGG R00891; MetaNetX MNXR96986

3. L-Cysteine hydrogen-sulfide-lyase (deaminating; pyruvate-forming), EC 4.4.1.1, 4.2.1.15
   H2O + L-Cysteine → Pyruvate + H+ + NH3 + H2S  (cytosol)
   Genes: NOEMGP_01710
   KEGG R00782; MetaNetX MNXR96994

4. L-homocysteine hydrogen-sulfide-lyase, EC 4.4.1.2
   Homocysteine ⇌ H+ + H2S + 2-Aminobut-2-enoate  (cytosol)
   Genes: NOEMGP_01710
   KEGG R08633; MetaNetX MNXR112153

5. 2-Aminobut-2-enoate aminohydrolase (spontaneous), EC 4.4.1.2
   H2O + 2-Aminobut-2-enoate → NH3 + 2-Oxobutyrate  (cytosol)
   Genes: NOEMGP_01710
   KEGG R08637; MetaNetX MNXR112157

6. L-Serine hydro-lyase (adding homocysteine), EC 4.2.1.22, 4.2.1.21
   L-Serine + Homocysteine ⇌ H2O + Cystathionine  (cytosol)
   Genes: NOEMGP_05160
   KEGG R01289; MetaNetX MNXR106903

7. L-Serine hydro-lyase (adding homocysteine), EC 4.2.1.22, 4.2.1.21
   L-Serine + Selenohomocysteine ⇌ H2O + Selenocystathionine  (cytosol)
   Genes: NOEMGP_05160
   KEGG R04942; MetaNetX MNXR104317

8. L-serine hydro-lyase (adding homocysteine; L-cystathionine-forming), EC 4.2.1.22, 4.2.1.21
   L-Serine + Homocysteine ⇌ H2O + (2R)-2-azaniumyl-4-{[(2R)-2-azaniumyl-2-carboxylatoethyl]sulfanyl}butanoate  (cytosol)
   Genes: NOEMGP_05160

Subsystem: hydrogen sulfide biosynthesis II (mammalian)